Pathway: Valine, leucine and isoleucine biosynthesis - Halorubrum sp. BOL3-1
KEGG pathway halb00290
Organism: Halorubrum sp. BOL3-1 (Prokaryotes > Archaea > Methanobacteriota > Halorubrum)
Projected from a reference pathway through KEGG orthologs, so not all of it need apply to this organism.
Class: Metabolism > Amino acid metabolism

[Valine/isoleucine biosynthesis, pyruvate => valine / 2-oxobutanoate => isoleucine (module M00019, complete in this genome)]
1) Pyruvate => (S)-2-Acetolactate. (S)-2-Acetolactate + CO2 <=> 2 Pyruvate (R00226, EC 2.2.1.6). Catalysed by acetolactate synthase I/II/III large subunit: EKH57_02315, ilvB (EKH57_06400); acetolactate synthase I/III small subunit: ilvN (EKH57_06395).
2) (S)-2-Acetolactate <=> 3-Hydroxy-3-methyl-2-oxobutanoic acid (R05071, EC 1.1.1.86). Catalysed by ketol-acid reductoisomerase: ilvC (EKH57_06390).
3) 3-Hydroxy-3-methyl-2-oxobutanoic acid <=> (R)-2,3-Dihydroxy-3-methylbutanoate. (R)-2,3-Dihydroxy-3-methylbutanoate + NADP+ <=> 3-Hydroxy-3-methyl-2-oxobutanoic acid + NADPH + H+ (R04440, EC 1.1.1.86). Catalysed by ketol-acid reductoisomerase: ilvC.
Alternative to steps 2-3: (S)-2-Acetolactate => (R)-2,3-Dihydroxy-3-methylbutanoate. (R)-2,3-Dihydroxy-3-methylbutanoate + NADP+ <=> (S)-2-Acetolactate + NADPH + H+ (R04439, EC 1.1.1.86). Catalysed by ketol-acid reductoisomerase: ilvC.
4) (R)-2,3-Dihydroxy-3-methylbutanoate => 3-Methyl-2-oxobutanoic acid. (R)-2,3-Dihydroxy-3-methylbutanoate <=> 3-Methyl-2-oxobutanoic acid + H2O (R04441, EC 4.2.1.9). Catalysed by dihydroxy-acid dehydratase: ilvD (EKH57_03950).
5) 3-Methyl-2-oxobutanoic acid => L-Valine. L-Valine + 2-Oxoglutarate <=> 3-Methyl-2-oxobutanoic acid + L-Glutamate (R01214, EC 2.6.1.42). Catalysed by branched-chain amino acid aminotransferase: EKH57_08655, EKH57_10350.
6) New starting compound: 2-Oxobutanoate => (S)-2-Aceto-2-hydroxybutanoate. Pyruvate + 2-Oxobutanoate <=> (S)-2-Aceto-2-hydroxybutanoate + CO2 (R08648, EC 2.2.1.6). Catalysed by acetolactate synthase I/II/III large subunit: EKH57_02315, ilvB; acetolactate synthase I/III small subunit: ilvN.
7) (S)-2-Aceto-2-hydroxybutanoate <=> (R)-3-Hydroxy-3-methyl-2-oxopentanoate (R05069, EC 1.1.1.86). Catalysed by ketol-acid reductoisomerase: ilvC.
8) (R)-3-Hydroxy-3-methyl-2-oxopentanoate <=> (R)-2,3-Dihydroxy-3-methylpentanoate. (R)-2,3-Dihydroxy-3-methylpentanoate + NADP+ <=> (R)-3-Hydroxy-3-methyl-2-oxopentanoate + NADPH + H+ (R05068, EC 1.1.1.86). Catalysed by ketol-acid reductoisomerase: ilvC.
9) (R)-2,3-Dihydroxy-3-methylpentanoate => (S)-3-Methyl-2-oxopentanoic acid. (R)-2,3-Dihydroxy-3-methylpentanoate <=> (S)-3-Methyl-2-oxopentanoic acid + H2O (R05070, EC 4.2.1.9). Catalysed by dihydroxy-acid dehydratase: ilvD.
10) (S)-3-Methyl-2-oxopentanoic acid => L-Isoleucine. L-Isoleucine + 2-Oxoglutarate <=> (S)-3-Methyl-2-oxopentanoic acid + L-Glutamate (R02199, EC 2.6.1.42). Catalysed by branched-chain amino acid aminotransferase: EKH57_08655, EKH57_10350.

[Isoleucine biosynthesis, pyruvate => 2-oxobutanoate (module M00535, complete in this genome)]
1) Pyruvate => (R)-2-Methylmalate. Acetyl-CoA + Pyruvate + H2O <=> (R)-2-Methylmalate + CoA (R07399, EC 2.3.3.21). Catalysed by (R)-citramalate synthase: EKH57_10025.
2) (R)-2-Methylmalate => 2-Methylmaleate. (R)-2-Methylmalate <=> 2-Methylmaleate + H2O (R03896, EC 4.2.1.35). Catalysed by 3-isopropylmalate/(R)-2-methylmalate dehydratase large subunit: leuC (EKH57_06385); 3-isopropylmalate/(R)-2-methylmalate dehydratase small subunit: EKH57_06380.
3) 2-Methylmaleate => D-erythro-3-Methylmalate. 2-Methylmaleate + H2O <=> D-erythro-3-Methylmalate (R03898, EC 4.2.1.35). Catalysed by 3-isopropylmalate/(R)-2-methylmalate dehydratase large subunit: leuC; 3-isopropylmalate/(R)-2-methylmalate dehydratase small subunit: EKH57_06380.
4) D-erythro-3-Methylmalate => 2-Oxobutanoate. 2-Oxobutanoate + CO2 + NADH + H+ <=> D-erythro-3-Methylmalate + NAD+ (R00994, EC 1.1.1.85). Catalysed by 3-isopropylmalate dehydrogenase: EKH57_06375.

[Leucine biosynthesis, 2-oxoisovalerate => 2-oxoisocaproate (module M00432, complete in this genome)]
1) 3-Methyl-2-oxobutanoic acid + Acetyl-CoA => alpha-Isopropylmalate. alpha-Isopropylmalate + CoA <=> Acetyl-CoA + 3-Methyl-2-oxobutanoic acid + H2O (R01213, EC 2.3.3.13). Catalysed by 2-isopropylmalate synthase: EKH57_06405.
2) alpha-Isopropylmalate <=> (2R,3S)-3-Isopropylmalate. alpha-Isopropylmalate <=> 2-Isopropylmaleate + H2O (R03968, EC 4.2.1.33). Catalysed by 3-isopropylmalate/(R)-2-methylmalate dehydratase large subunit: leuC; 3-isopropylmalate/(R)-2-methylmalate dehydratase small subunit: EKH57_06380. Then: (2R,3S)-3-Isopropylmalate <=> 2-Isopropylmaleate + H2O (R04001, EC 4.2.1.33). Catalysed by 3-isopropylmalate/(R)-2-methylmalate dehydratase large subunit: leuC; 3-isopropylmalate/(R)-2-methylmalate dehydratase small subunit: EKH57_06380.
3) (2R,3S)-3-Isopropylmalate => 4-Methyl-2-oxopentanoate. (2R,3S)-3-Isopropylmalate + NAD+ <=> (2S)-2-Isopropyl-3-oxosuccinate + NADH + H+ (R04426, EC 1.1.1.85). Catalysed by 3-isopropylmalate dehydrogenase: EKH57_06375. Then: 4-Methyl-2-oxopentanoate + CO2 <=> (2S)-2-Isopropyl-3-oxosuccinate (R01652). Non-enzymatic.

[Further reactions]
L-Threonine => 2-Oxobutanoate. L-Threonine <=> 2-Oxobutanoate + Ammonia (R00996, EC 4.3.1.19). Catalysed by threonine dehydratase: EKH57_10045, EKH57_09430, EKH57_15485.
L-Leucine <=> 4-Methyl-2-oxopentanoate. L-Leucine + 2-Oxoglutarate <=> 4-Methyl-2-oxopentanoate + L-Glutamate (R01090, EC 2.6.1.42). Catalysed by branched-chain amino acid aminotransferase: EKH57_08655, EKH57_10350.

[Modules complete in this genome]
Valine/isoleucine biosynthesis, pyruvate => valine / 2-oxobutanoate => isoleucine (M00019)
Isoleucine biosynthesis, pyruvate => 2-oxobutanoate (M00535)
Isoleucine biosynthesis, threonine => 2-oxobutanoate => isoleucine (M00570)
Leucine biosynthesis, 2-oxoisovalerate => 2-oxoisocaproate (M00432)
